Reactions with no subsystem in an organism or community that the file does not name (part 1 of 6)
Subsystem of Bordetella (asaldivar93/cobra), a genome-scale metabolic model of an organism or community that the file does not name. It holds 1252 reactions and 2823 genes.

- ATP + 5-Formyltetrahydrofolate → 5,10-Methenyltetrahydrofolate + ADP + Phosphate in the cytosol. _5_FORMYL_THF_CYCLO_LIGASE_RXN_Bola, encoded by YER183C or AT5G13050 or G-7102 or EG11158.
- 5,10-Methylenetetrahydrofolate + NADP+ ⇌ 5,10-Methenyltetrahydrofolate + NADPH in the cytosol. _METHYLENETHFDEHYDROG_NADP_RXN_Bola, encoded by G-12417 or G-161 or G-3001 or G-3106 or G-6721 or HS02138 or G-55159 or EG10328.
- 5,10-Methenyltetrahydrofolate + H2O ⇌ 10-Formyltetrahydrofolate + PROTON cy in the cytosol. _METHENYLTHFCYCLOHYDRO_RXN_Bola, encoded by G-12417 or G-161 or G-3003 or G-3106 or G-6721 or HS02138 or G-55159 or HS00858 or EG10328.
- N1-(5-Phospho-D-ribosyl)glycinamide + 10-Formyltetrahydrofolate ⇌ N2-Formyl-N1-(5-phospho-D-ribosyl)glycinamide + PROTON cy + 5,6,7,8-Tetrahydrofolate in the cytosol. _GART_RXN_Bola, encoded by YDR408C or HS08358 or EG10799.
- ATP + N2-Formyl-N1-(5-phospho-D-ribosyl)glycinamide + L-Glutamine + H2O ⇌ PROTON cy + L-Glutamate + ADP + Phosphate + Phosphoribosylformylglycineamidine in the cytosol. _FGAMSYN_RXN_Bola, encoded by YGR061C or HS11329 or EG10797.
- ATP + Phosphoribosylformylglycineamidine ⇌ PROTON cy + ADP + Phosphate + 5-Aminoimidazole ribonucleotide in the cytosol. _AIRS_RXN_Bola, encoded by YGL234W or HS08358 or EG10798.
- 5-Aminoimidazole ribonucleotide + ATP + Bicarbonate → 2 PROTON cy + 5-phosphoribosyl-5-carboxyaminoimidazole + ADP + Phosphate in the cytosol. _RXN0_742_Bola, encoded by EG10796.
- 5-phosphoribosyl-5-carboxyaminoimidazole → 5-amino-1-(5-phospho-D-ribosyl)imidazole-4-carboxylate in the cytosol. _RXN0_743_Bola, encoded by EG10793.
- ATP + 5-amino-1-(5-phospho-D-ribosyl)imidazole-4-carboxylate + 1-deoxy-1-(N6-lysino)-D-fructose → PROTON cy + ADP + Phosphate + (S)-2-[5-Amino-1-(5-phospho-D-ribosyl)imidazole-4-carboxamido]succinate in the cytosol. _SAICARSYN_RXN_Bola, encoded by YAR015W or HS05155 or EG10791.
- 5,10-Methylenetetrahydrofolate + PROTON cy + NADH ⇌ 5-Methyltetrahydrofolate + NAD+ in the cytosol. _15120_RXN_Bola, encoded by AT3G59970 or AT2G44160 or G-34525 or G-34526 or G-34527 or G-34524 or G-34521 or G-34520 or EG10585.
- 5-Methyltetrahydrofolate + L-Homocysteine → L-Methionine + 5,6,7,8-Tetrahydrofolate in the cytosol. _HOMOCYSMETB12_RXN_Bola, encoded by G-80661 or G-80662 or G-80663 or G-7001 or G18NG-11090 or HS04076 or G-58242 or EG10587.
- (S)-S-adenosyl-L-methionine + a 7-aminomethyl-7-deazaguanine at position 34 of a tRNA containing GUN anticodon ⇌ an epoxyqueuosine at position 34 of a tRNA containing GUN anticodon + Adenine + L-Methionine + PROTON cy in the cytosol. _RXN0_1342_Bola, encoded by G12WB-2964 or EG10812.
- Adenine + Alpha-D-Ribose 1-phosphate ⇌ Adenosine + Phosphate in the cytosol. _ADENPHOSPHOR_RXN_Bola, encoded by G-44359 or EG10222 or EG12159.
- Adenosine + H2O + PROTON cy → Inosine + Ammonia in the cytosol. _ADENODEAMIN_RXN_Bola, encoded by HS02191 or EG10030.
- Inosine + Phosphate ⇌ Hypoxanthine + Alpha-D-Ribose 1-phosphate in the cytosol. _INOPHOSPHOR_RXN_Bola, encoded by HS02151 or G85 or EG10222 or EG12159.
- Hypoxanthine + 5-Phospho-alpha-D-ribose 1-diphosphate → IMP + Diphosphate in the cytosol. _HYPOXANPRIBOSYLTRAN_RXN_Bola, encoded by HS09275 or AT1G71750 or G-12186 or YDR399W or EG20098 or EG10414.
- IMP + H2O + NAD+ ⇌ (9-D-Ribosylxanthine)-5'-phosphate + NADH + PROTON cy in the cytosol. _IMP_DEHYDROG_RXN_Bola, encoded by IMPDH or HS02896 or HS11242 or EG10421.
- 7,8-Dihydrofolate + NADPH + PROTON cy → 5,6,7,8-Tetrahydrofolate + NADP+ in the cytosol. _DIHYDROFOLATEREDUCT_RXN_Bola, encoded by G-215 or G-7081 or G-15526 or HS17108 or HS09699 or G6862 or EG10326.
- Glycine + 5,10-Methylenetetrahydrofolate + H2O ⇌ L-Serine + 5,6,7,8-Tetrahydrofolate in the cytosol. _GLYOHMETRANS_RXN_Bola, encoded by G-162 or G-3267 or G-3321 or G-6541 or YBR263W or YLR058C or AT4G37930 or HS00049 or HS01069 or EG10408.
- Glyoxylate + L-Serine ⇌ Hydroxypyruvate + Glycine in the cytosol. _SERINE__GLYOXYLATE_AMINOTRANSFERASE_RXN_Bola, encoded by G-3301 or G-3286.
- Glycine + NAD+ + 5,6,7,8-Tetrahydrofolate → Ammonia + CO2 + 5,10-Methylenetetrahydrofolate + NADH in the cytosol. _GCVMULTI_RXN_Bola, encoded by EG10543 or EG11810 or EG10371 or EG11442 or G-9891 or G-9892 or G-9893 or G-9894 or AT2G35370 or AT2G35120 or HS06771 or HS07223 or HS00622 or HS01727. Closed in the default model.
- DUMP + 5,10-Methylenetetrahydrofolate → 7,8-Dihydrofolate + DTMP in the cytosol. _THYMIDYLATESYN_RXN_Bola, encoded by G-15526 or G-7081 or G-11142 or G185E-7013 or HS11096 or EG11002.
- L-Glutamate + 4-{[(2-amino-4-oxo-3,4,7,8-tetrahydropteridin-6-yl)methyl]amino}benzoate + ATP ⇌ PROTON cy + 7,8-Dihydrofolate + Phosphate + ADP in the cytosol. _DIHYDROFOLATESYNTH_RXN_Bola, encoded by AT5G41480 or HS06237 or EG10327.
- PROTON cy + (2R,3E)-5-oxopent-3-ene-1,2,5-tricarboxylate → (3Z)-6-oxohept-3-enedioate + CO2 in the cytosol. _41168_RXN_Bola, encoded by G-1961.
- (3Z)-6-oxohept-3-enedioate + H2O ⇌ (4S)-4-hydroxy-2-oxoheptanedioate in the cytosol. _HYDROXYHEPTA_DIENEDIOATE_HYDROXY_RXN_Bola, encoded by G-2006.
- (4S)-4-hydroxy-2-oxoheptanedioate ⇌ Succinic semialdehyde + Pyruvate in the cytosol. _4_HYDROXY_2_KETOPIMELATE_LYSIS_RXN_Bola, encoded by G-2007.
- Pyruvate + L-Aspartate 4-semialdehyde → (2S,4S)-4-hydroxy-2,3,4,5-tetrahydrodipicolinate(2-) + H2O + PROTON cy in the cytosol. _DIHYDRODIPICSYN_RXN_Bola, encoded by G-4942 or G-5065 or GM-DAPA or BSU16770 or EG10205.
- (2S,4S)-4-hydroxy-2,3,4,5-tetrahydrodipicolinate(2-) + NADH + PROTON cy → (2S)-2,3,4,5-tetrahydropyridine-2,6-dicarboxylate + NAD+ + H2O in the cytosol. _RXN_14014_Bola, encoded by G-5068 or G-4943 or G185E-7022 or EG10206.
- H2O + (2S)-2,3,4,5-tetrahydropyridine-2,6-dicarboxylate + Succinyl-CoA → N-Succinyl-2-L-amino-6-oxoheptanedioate + CoA in the cytosol. _TETHYDPICSUCC_RXN_Bola, encoded by EG10207.
- L-Glutamate + N-Succinyl-2-L-amino-6-oxoheptanedioate → 2-Oxoglutarate + N-Succinyl-LL-2,6-diaminoheptanedioate in the cytosol. _SUCCINYLDIAMINOPIMTRANS_RXN_Bola, encoded by G-5001 or EG10946 or EG10066.
- L-Glutamate + N-Acetyl-L-glutamate 5-semialdehyde ⇌ N2-Acetyl-L-ornithine + 2-Oxoglutarate in the cytosol. _ACETYLORNTRANSAM_RXN_Bola, encoded by G-292 or YOL140W or G-8985 or EG10361 or G6944 or EG10066.
- (+)-threo-isocitric acid + NADP+ ⇌ 2-Oxoglutarate + CO2 + NADPH in the cytosol. _ISOCITDEH_RXN_Bola, encoded by EG10489 or G-9207 or G-12551 or AT1G65930 or G-10013 or G185E-7615 or HP0027 or YLR174W or HS06502 or HS00021.
- 3-(Imidazol-4-yl)-2-oxopropyl phosphate + L-Glutamate ⇌ L-Histidinol phosphate + 2-Oxoglutarate in the cytosol. _HISTAMINOTRANS_RXN_Bola, encoded by G-212 or G-276 or EG10446.
- L-Glutamate + (S)-3-Methyl-2-oxopentanoate ⇌ L-Isoleucine + 2-Oxoglutarate in the cytosol. _BRANCHED_CHAINAMINOTRANSFERILEU_RXN_Bola, encoded by G-9096 or YHR208W or G-9241 or G-9245 or EG10497.
- L-Leucine + 2-Oxoglutarate ⇌ L-Glutamate + 4-Methyl-2-oxopentanoate in the cytosol. _BRANCHED_CHAINAMINOTRANSFERLEU_RXN_Bola, encoded by G-9096 or YHR208W or G-9241 or EG11040 or EG10497.
- 4-Methyl-2-oxopentanoate + CoA + NAD+ ⇌ Isovaleryl-CoA + CO2 + NADH in the cytosol. _2KETO_4METHYL_PENTANOATE_DEHYDROG_RXN_Bola, encoded by HS11696 or HS11695 or HS11697 or G-9089 or G-9088 or G-9091 or G-9092 or HS01727.
- Isovaleryl-CoA + ETF-Oxidized + PROTON cy ⇌ 3-Methylbut-2-enoyl-CoA + ETF-Reduced in the cytosol. _RXN0_2301_Bola, encoded by G-12368 or G-9098 or EG11811.
- 3-Methylbut-2-enoyl-CoA + Bicarbonate + ATP ⇌ 3-Methylglutaconyl-CoA + ADP + Phosphate + PROTON cy in the cytosol. _METHYLCROTONYL_COA_CARBOXYLASE_RXN_Bola, encoded by HS01269 or HS05575 or G-12380 or G-12381.
- PROTON cy + Phosphoenolpyruvate + ADP → Pyruvate + ATP in the cytosol. _PEPDEPHOS_RXN_Bola, encoded by G-3769 or G-3768 or G-9182 or G-9933 or G-9971 or HS07088 or HS00906 or SYNPCC7942_0098 or EG10804 or EG10803.
- Pyruvate + NADH + PROTON cy → D-Lactate + NAD+ in the cytosol. _DLACTDEHYDROGNAD_RXN_Bola, encoded by G-6662 or G-9945 or G-11851 or GIO2-1460 or G592.
- Pyruvate + CoA → Formate + Acetyl-CoA in the cytosol. _PYRUVFORMLY_RXN_Bola, encoded by G-9371 or G-9974 or G-15453 or EG10701 or G7627.
- L-Glutamate + Acetyl-CoA → PROTON cy + N-Acetyl-L-glutamate + CoA in the cytosol. _N_ACETYLTRANSFER_RXN_Bola, encoded by G-289 or YJL071W or G18NG-12357 or YMR062C or EG10063.
- N-Acetyl-L-glutamate + ATP ⇌ N-Acetyl-L-glutamyl 5-phosphate + ADP in the cytosol. _ACETYLGLUTKIN_RXN_Bola, encoded by G-290 or YER069W or EG10064.
- PROTON cy + N-Acetyl-L-glutamyl 5-phosphate + NADPH ⇌ N-Acetyl-L-glutamate 5-semialdehyde + NADP+ + Phosphate in the cytosol. _N_ACETYLGLUTPREDUCT_RXN_Bola, encoded by G-291 or YER069W or EG10065.
- Glyceraldehyde 3-phosphate + Phosphate + NAD+ ⇌ PROTON cy + 3-Phospho-D-glyceroyl phosphate + NADH in the cytosol. _GAPOXNPHOSPHN_RXN_Bola, encoded by G-222 or G-200 or G-6981 or G-9865 or AT3G26650 or G-125 or G-9973 or G-10014 or G-14646 or HS03433 or HS02793 or EG10367.
- 3-Phospho-D-glyceroyl phosphate + ADP ⇌ 3-Phospho-D-glycerate + ATP in the cytosol. _PHOSGLYPHOS_RXN_Bola, encoded by G-399 or G-221 or G-201 or G-17677 or G-126 or G-10015 or HS10215 or HS02359 or EG10703.
- 3-Phospho-D-glycerate ⇌ D-Glycerate 2-phosphate in the cytosol. _3PGAREARR_RXN_Bola, encoded by G-202 or G-3786 or G-3787 or G-9857 or G-11105 or G-11106 or SYNPCC7942_0485 or EG12296.
- 3-Phospho-D-glycerate ⇌ D-Glycerate 2-phosphate in the cytosol. _RXN_15513_Bola, encoded by EG11699 or YKL152C or HS09121 or HS10286 or HS10491 or G-3784.
- D-Glycerate 2-phosphate ⇌ Phosphoenolpyruvate + H2O in the cytosol. _2PGADEHYDRAT_RXN_Bola, encoded by G-223 or G-203 or G-3282 or G-9181 or AT2G36530 or G-9856 or G-128 or G-9979 or G-11103 or HS01152 or HS10646 or HS03116 or YHR174W or SYNPCC7942_0639 or EG10258.
- Phosphoenolpyruvate + Bicarbonate → Phosphate + Oxaloacetate in the cytosol. _PEPCARBOX_RXN_Bola, encoded by G-41 or G-2883 or G-11098 or AT3G14940 or EG10756.
- Oxaloacetate + NADH + PROTON cy ⇌ L-Malate + NAD+ in the cytosol. _MALATE_DEH_RXN_Bola, encoded by G-3283 or G185E-5411 or G-9929 or HS07366 or AT5G09660 or AT1G53240 or AT2G22780 or G-15177 or G-15187 or AT3G47520 or HS00361 or G-17775 or EG10576.
- L-Malate ⇌ Fumarate + H2O in the cytosol. _FUMHYDR_RXN_Bola, encoded by HP1325 or G185E-5263 or HS01735 or AT5G50950 or G-17782 or EG10357 or EG10356 or EG11162 or G6903 or EG10358.
- (S)-2-[5-Amino-1-(5-phospho-D-ribosyl)imidazole-4-carboxamido]succinate ⇌ Fumarate + 5-Amino-1-(5-Phospho-D-ribosyl)imidazole-4-carboxamide in the cytosol. _AICARSYN_RXN_Bola, encoded by YLR359W or HS02059 or G-34506 or EG11314.
- 5-Amino-1-(5-Phospho-D-ribosyl)imidazole-4-carboxamide + 10-Formyltetrahydrofolate ⇌ 5-Formamido-1-(5-phospho-D-ribosyl)imidazole-4-carboxamide + 5,6,7,8-Tetrahydrofolate in the cytosol. _AICARTRANSFORM_RXN_Bola, encoded by YMR120C or YLR028C or HS06490 or EG10795.
- 5-Formamido-1-(5-phospho-D-ribosyl)imidazole-4-carboxamide → IMP + H2O in the cytosol. _IMPCYCLOHYDROLASE_RXN_Bola, encoded by G-11183 or YMR120C or YLR028C or HS06490 or EG10795.
- 1-deoxy-1-(N6-lysino)-D-fructose + IMP + GTP → 2 PROTON cy + N6-(1,2-Dicarboxyethyl)-AMP + Phosphate + GDP in the cytosol. _ADENYLOSUCCINATE_SYNTHASE_RXN_Bola, encoded by YNL220W or AT3G57610 or EG10790.
- N6-(1,2-Dicarboxyethyl)-AMP → Fumarate + AMP in the cytosol. _AMPSYN_RXN_Bola, encoded by YLR359W or HS02059 or G-34506 or EG11314.
- Maleate ⇌ Fumarate in the cytosol. _MALEATE_ISOMERASE_RXN_Bola, encoded by G-80470 or G-11929 or G1G01-4207 or G-43957 or G-43970.
- Ammonia + Fumarate → 1-deoxy-1-(N6-lysino)-D-fructose in the cytosol. _ASPARTASE_RXN_Bola, encoded by EG10095.
- 1-deoxy-1-(N6-lysino)-D-fructose + L-Citrulline + ATP → PROTON cy + N(omega)-(L-Arginino)succinate + Diphosphate + AMP in the cytosol. _ARGSUCCINSYN_RXN_Bola, encoded by G-294 or YOL058W or HS05425.
- N(omega)-(L-Arginino)succinate → L-Arginine + Fumarate in the cytosol. _ARGSUCCINLYA_RXN_Bola, encoded by G-295 or YHR018C or HS10034 or EG11223.
- H2O + L-Arginine → Urea + Ornithine in the cytosol. _ARGINASE_RXN_Bola, encoded by G-288 or HS04231 or HS01388 or YPL111W or G-9005 or AT4G08900 or G-11434 or G-11435.
- Ornithine + Carbamoyl phosphate ⇌ PROTON cy + L-Citrulline + Phosphate in the cytosol. _ORNCARBAMTRANSFER_RXN_Bola, encoded by G-293 or G-185 or G-149 or YJL088W or HS00516 or AT1G75330 or G-17817 or EG10067 or EG10069.
- D-Ribulose 5-phosphate + ATP ⇌ PROTON cy + D-Ribulose 1,5-bisphosphate + ADP in the cytosol. _PHOSPHORIBULOKINASE_RXN_Bola, encoded by G-396 or AT1G32060.
- CO2 + D-Ribulose 1,5-bisphosphate + H2O → 2 3-Phospho-D-glycerate + 2 PROTON cy in the cytosol. _RIBULOSE_BISPHOSPHATE_CARBOXYLASE_RXN_Bola, encoded by G-526 or G-527 or G-10107 or G-10114 or AT5G38430 or AT1G67090 or AT5G38410 or ATCG00490 or AT5G38420. Closed in the default model.
- 3-Phospho-D-glycerate + NAD+ ⇌ PROTON cy + 3-Phosphohydroxypyruvate + NADH in the cytosol. _PGLYCDEHYDROG_RXN_Bola, encoded by G-7941 or AT1G17745 or HS01776 or G-58360 or EG10944.
- L-Glutamate + 3-Phosphohydroxypyruvate ⇌ O-Phospho-L-serine + 2-Oxoglutarate in the cytosol. _PSERTRANSAM_RXN_Bola, encoded by G-7964 or AT4G35630 or G-12236 or G-12235 or HS05946 or G-58361 or EG10946.
- PROTON cy + 2-Oxoglutarate → Succinic semialdehyde + CO2 in the cytosol. _RXN_7774_Bola, encoded by G-10533 or G-14847.
- Succinic semialdehyde + NADP+ + H2O → Succinate + NADPH + 2 PROTON cy in the cytosol. _SUCCSEMIALDDEHYDROG_RXN_Bola, encoded by G185E-4354 or G-12089 or G-14848 or G-14940 or EG11329.
- 3-Phospho-D-glyceroyl phosphate + NADPH + PROTON cy → Glyceraldehyde 3-phosphate + Phosphate + NADP+ in the cytosol. _12113_RXN_Bola, encoded by AT3G26650.
- Dihydroxyacetone phosphate ⇌ Glyceraldehyde 3-phosphate in the cytosol. _TRIOSEPISOMERIZATION_RXN_Bola, encoded by G-401 or G-221 or G-199 or G-9174 or AT3G55440 or G-9939 or G-9940 or G-11104 or G-11158 or HS03441 or EG11015.
- 1,6-di-O-phosphono-beta-D-fructofuranose ⇌ Dihydroxyacetone phosphate + Glyceraldehyde 3-phosphate in the cytosol. _F16ALDOLASE_RXN_Bola, encoded by G-402 or G-403 or G-198 or G-9173 or G-17679 or G-17678 or G-9937 or G-11159 or G-11161 or HS03200 or HS07647 or HS06234 or EG10282 or G7129.
- Dihydroxyacetone phosphate + D-Erythrose 4-phosphate ⇌ Sedoheptulose 1,7-bisphosphate in the cytosol. _SEDOBISALDOL_RXN_Bola, encoded by G-402 or G-403 or EG10282.
- H2O + Sedoheptulose 1,7-bisphosphate → Sedoheptulose 7-phosphate + Phosphate in the cytosol. _SEDOHEPTULOSE_BISPHOSPHATASE_RXN_Bola, encoded by G-11888.
- Sedoheptulose 7-phosphate + Glyceraldehyde 3-phosphate ⇌ D-Ribose 5-phosphate + D-Xylulose 5-phosphate in the cytosol. _1TRANSKETO_RXN_Bola, encoded by G-404 or G-165 or EG12100 or EG11427.
- D-Ribose 5-phosphate ⇌ D-Ribulose 5-phosphate in the cytosol. _RIB5PISOM_RXN_Bola, encoded by G-395 or EG11827 or EG11443.
- D-Xylulose 5-phosphate ⇌ D-Ribulose 5-phosphate in the cytosol. _RIBULP3EPIM_RXN_Bola, encoded by G-394 or G-164 or G-7583 or M004.
- D-Ribulose 5-phosphate ⇌ D-Arabinose 5-phosphate in the cytosol. _DARAB5PISOM_RXN_Bola, encoded by AT3G54690 or EG10973 or G7662.
- D-Arabinose 5-phosphate ⇌ 5-O-phosphonato-D-arabinofuranose in the cytosol. _RXN_16804_Bola, no gene assigned.
- 5-O-phosphonato-D-arabinofuranose + H2O + Phosphoenolpyruvate → 3-deoxy-8-O-phosphono-alpha-D-manno-oct-2-ulopyranosonic acid + Phosphate in the cytosol. _KDO_8PSYNTH_RXN_Bola, encoded by AT1G79500 or EG10518.
- 3-deoxy-8-O-phosphono-alpha-D-manno-oct-2-ulopyranosonic acid + H2O → 3-Deoxy-D-manno-2-octulosonate + Phosphate in the cytosol. _KDO_8PPHOSPHAT_RXN_Bola, encoded by GCQ7-3299.
- 3-Deoxy-D-manno-2-octulosonate + CTP ⇌ CMP-3-deoxy-alpha-D-manno-octulosonic acid + Diphosphate in the cytosol. _CPM_KDOSYNTH_RXN_Bola, encoded by G-9254 or EG10519.
- CMP-3-deoxy-alpha-D-manno-octulosonic acid + KDO-lipid IV(A) ⇌ KDO(2)-lipid IV(A) + CMP + PROTON cy in the cytosol. _KDOTRANS2_RXN_Bola, encoded by G-11884 or G-11886 or EG10520.
- PROTON cy + Cis,cis-Muconate ⇌ (+)-Muconolactone in the cytosol. _MUCONATE_CYCLOISOMERASE_RXN_Bola, encoded by G-2486 or G-11013 or G-11206.
- (+)-Muconolactone → 5-Oxo-4,5-dihydrofuran-2-acetate in the cytosol. _MUCONOLACTONE_DELTA_ISOMERASE_RXN_Bola, encoded by G-2487 or G-11207 or G-11218.
- H2O + 5-Oxo-4,5-dihydrofuran-2-acetate → PROTON cy + 3-Oxoadipate in the cytosol. _3_OXOADIPATE_ENOL_LACTONASE_RXN_Bola, encoded by G-2289.
- Succinyl-CoA + 3-Oxoadipate → Succinate + 3-Oxoadipyl-CoA in the cytosol. _3_OXOADIPATE_COA_TRANSFERASE_RXN_Bola, encoded by G-2291 or G-2290.
- 3-Oxoadipyl-CoA + CoA ⇌ Succinyl-CoA + Acetyl-CoA in the cytosol. _RXN_3641_Bola, encoded by G-2292 or G-9823 or G-12263 or G6718.
- Acetyl-CoA + H2O + Oxaloacetate → Citrate + CoA + PROTON cy in the cytosol. _CITSYN_RXN_Bola, encoded by HP0026 or G185E-5050 or HS00768 or G-12149 or AT2G44350 or G-12552 or G-15977 or YPR001W or EG10402.
- Citrate ⇌ Cis-Aconitate + H2O in the cytosol. _ACONITATEDEHYDR_RXN_Bola, encoded by G185E-5659 or G-10385 or G-10384 or G-12154 or AT4G35830 or HS02077 or HS04597 or YLR304C or EG12316 or EG11325.
- Cis-Aconitate + H2O ⇌ (+)-threo-isocitric acid in the cytosol. _ACONITATEHYDR_RXN_Bola, encoded by G185E-5659 or AT4G35830 or HS04597 or HS02077 or YLR304C or EG12316 or EG11325.
- (+)-threo-isocitric acid ⇌ Glyoxylate + Succinate in the cytosol. _ISOCIT_CLEAV_RXN_Bola, encoded by AT3G21720 or G185E-4594 or EG10022.
- Acetyl-CoA + H2O + Glyoxylate → PROTON cy + L-Malate + CoA in the cytosol. _MALSYN_RXN_Bola, encoded by G185E-6032 or AT5G03860 or YNL117W or YIR031C or G-16070 or HS04862 or EG20080 or EG10023.
- L-Malate + NAD+ → Pyruvate + CO2 + NADH in the cytosol. _11139_RXN_Bola, encoded by EG10948 or G-44091 or G-17799 or YKL029C.
- 5 Dehydro 4 deoxy D glucarate ⇌ Pyruvate + 2 Hydroxy 3 oxopropanoate in the cytosol. _KDGALDOL_RXN_Bola, encoded by EG10016.
- H2O + Pyruvate + ATP ⇌ 2 PROTON cy + Phosphate + Phosphoenolpyruvate + AMP in the cytosol. _PEPSYNTH_RXN_Bola, encoded by G-58335 or EG10759.
- Shikimate 5-phosphate + Phosphoenolpyruvate ⇌ 5-O-(1-Carboxyvinyl)-3-phosphoshikimate + Phosphate in the cytosol. _25119_RXN_Bola, encoded by G-284 or YDR127W or EG10073.
- 5-O-(1-Carboxyvinyl)-3-phosphoshikimate → Phosphate + Chorismate in the cytosol. _CHORISMATE_SYNTHASE_RXN_Bola, encoded by G-285 or EG10075.
- Chorismate + L-Glutamine → PROTON cy + Anthranilate + L-Glutamate + Pyruvate in the cytosol. _ANTHRANSYN_RXN_Bola, encoded by G-239 or G-238 or G-2664 or G-2663 or G-10719 or G-12314 or G-12315 or G-12316 or G-12317 or EG11027 or EG11028.
- Anthranilate + 5-Phospho-alpha-D-ribose 1-diphosphate → N-(5-Phospho-D-ribosyl)anthranilate + Diphosphate in the cytosol. _PRTRANS_RXN_Bola, encoded by G-239 or EG11027.
- N-(5-Phospho-D-ribosyl)anthranilate ⇌ 1-(2-Carboxyphenylamino)-1-deoxy-D-ribulose 5-phosphate in the cytosol. _PRAISOM_RXN_Bola, encoded by G-231 or G-34499 or EG11026.
- PROTON cy + 1-(2-Carboxyphenylamino)-1-deoxy-D-ribulose 5-phosphate → C'-(3-Indolyl)-glycerol 3-phosphate + CO2 + H2O in the cytosol. _IGPSYN_RXN_Bola, encoded by G-232 or G-2641 or G-2662 or EG11026.
- C'-(3-Indolyl)-glycerol 3-phosphate ⇌ Indole + Glyceraldehyde 3-phosphate in the cytosol. _RXN0_2381_Bola, encoded by G-233 or G-2621 or G-7842 or G-7841 or EG11024.
- Beta-D-Fructose 6-phosphate + Glyceraldehyde 3-phosphate ⇌ D-Erythrose 4-phosphate + D-Xylulose 5-phosphate in the cytosol. _2TRANSKETO_RXN_Bola, encoded by G-404 or G-165 or EG12100 or EG11427.
- Sedoheptulose 7-phosphate + Glyceraldehyde 3-phosphate ⇌ Beta-D-Fructose 6-phosphate + D-Erythrose 4-phosphate in the cytosol. _TRANSALDOL_RXN_Bola, encoded by EG11556.
- D-Erythrose 4-phosphate + NAD+ + H2O → 4-Phospho-D-erythronate + NADH + 2 PROTON cy in the cytosol. _ERYTH4PDEHYDROG_RXN_Bola, encoded by EG10368.
- 4-Phospho-D-erythronate + NAD+ ⇌ PROTON cy + 2-Oxo-3-hydroxy-4-phosphobutanoate + NADH in the cytosol. _ERYTHRON4PDEHYDROG_RXN_Bola, encoded by G0-9461.
- 2-Oxo-3-hydroxy-4-phosphobutanoate + L-Glutamate ⇌ O-Phospho-4-hydroxy-L-threonine + 2-Oxoglutarate in the cytosol. _PSERTRANSAMPYR_RXN_Bola, encoded by HS05946 or EG10946.
- CO2 + PROTON cy + 2 Reduced ferredoxin + Succinyl-CoA ⇌ 2-Oxoglutarate + CoA + 2 Oxidized ferredoxin in the cytosol. _2_OXOGLUTARATE_SYNTHASE_RXN_Bola, encoded by HP0591 or HP0590 or HP0589 or HP0588 or G-9205 or G-9204 or G-9742 or G-9741 or G-9740 or G-9739 or G185E-6687 or G185E-6686 or G-9244.
- 4-Aminobutanoate + 2-Oxoglutarate ⇌ Succinic semialdehyde + L-Glutamate in the cytosol. _GABATRANSAM_RXN_Bola, encoded by G-8992 or HS02477 or YGR019W or G-11472 or G6646 or EG10361.
- L-Glutamate + N2-Acetyl-L-ornithine → N-Acetyl-L-glutamate + Ornithine in the cytosol. _GLUTAMATE_N_ACETYLTRANSFERASE_RXN_Bola, encoded by G-289 or YMR062C.
- N2-Acetyl-L-ornithine + H2O ⇌ Ornithine + Acetate in the cytosol. _ACETYLORNDEACET_RXN_Bola, encoded by G-298 or EG11286.
- ADP + Acetyl phosphate ⇌ ATP + Acetate in the cytosol. _ACETATEKIN_RXN_Bola, encoded by G-103 or G-383 or G-229 or G-154 or G-10260 or GIO2-1257 or STM2468 or STM2469 or G-58764 or EG11809 or EG10027.
- Butanoyl-CoA + Acetate → 1-butanoate + Acetyl-CoA in the cytosol. _R11_RXN_Bola, encoded by G-10261.
- Acetyl-CoA + NADH + PROTON cy ⇌ Acetaldehyde + CoA + NAD+ in the cytosol. _ACETALD_DEHYDROG_RXN_Bola, encoded by G-80416 or G-101 or G-521 or G-8866 or G-9793 or GIO2-535 or STM2463 or EG10031 or M014 or G7285.
- Acetaldehyde + NADH + PROTON cy ⇌ Ethanol + NAD+ in the cytosol. _ALCOHOL_DEHYDROG_RXN_Bola, encoded by HS08983 or G-8608 or G-9977 or G-11534 or G-11535 or G-11540 or G-101 or G-14976 or GIO2-535 or YOL086C or YMR303C or YMR083W or YBR145W or G18NG-9876 or STM2461 or EG10031 or G6775.
- Acetylen + H2O ⇌ Acetaldehyde in the cytosol. _R141_RXN_Bola, encoded by G-10130.
- (2R,3S)-3-(2-amino-4-oxo-3,4,7,8-tetrahydropteridin-6-yl)-2,3-dihydroxypropyl tetrahydrogen triphosphate + H2O ⇌ Acetaldehyde + 6-carboxy-5,6,7,8-tetrahydropterin + Inorganic triphosphate + 2 PROTON cy in the cytosol. _RXN0_5507_Bola, encoded by BSU13730 or G7431.
- (4S)-4-hydroxy-2-ketopentanoate ⇌ Acetaldehyde + Pyruvate in the cytosol. _MHPELY_RXN_Bola, encoded by G-2484 or G-8863 or G-520 or G-9791 or G6205.
- 2-Deoxy-D-ribose 5-phosphate ⇌ Glyceraldehyde 3-phosphate + Acetaldehyde in the cytosol. _DEOXYRIBOSE_P_ALD_RXN_Bola, encoded by G-80403 or EG10221.
- 5-deoxyribulose 1-phosphate ⇌ Dihydroxyacetone phosphate + Acetaldehyde in the cytosol. _RXN_21316_Bola, encoded by G-80669 or G-80668.
- Dihydroxyacetone phosphate + NADH + PROTON cy ⇌ Glycerol 3-phosphate + NAD+ in the cytosol. _GLYC3PDEHYDROGBIOSYN_RXN_Bola, encoded by G-14980 or G-55147 or EG20091.
- Acyl-CoA + Glycerol 3-phosphate ⇌ 1 Acyl sn glycerol 3 phosphate + CoA in the cytosol. _RXN_1381_Bola, encoded by YKR067W or G3O-4104 or AT5G60620 or HS04350 or EG10740.
- Acyl-CoA + 1 Acyl sn glycerol 3 phosphate ⇌ a 1,2-diacyl-sn-glycerol 3-phosphate + CoA in the cytosol. _RXN_1623_Bola, encoded by LAT1 or G-9398 or HS00452 or HS09762 or HS09990 or HS08470 or HS08034 or YDL052C or EG11377.
- CTP + a 1,2-diacyl-sn-glycerol 3-phosphate + PROTON cy ⇌ CDP-diacylglycerol(2-) + Diphosphate in the cytosol. _CDPDIGLYSYN_RXN_Bola, encoded by AT1G62430 or AT5G04490 or HS08895 or HS02232 or G-44706 or EG10139.
- CDP-diacylglycerol(2-) + Glycerol 3-phosphate ⇌ CMP + Phosphatidylglycerophosphate (Ecoli) + PROTON cy in the cytosol. _PHOSPHAGLYPSYN_RXN_Bola, encoded by AT2G39290 or AT3G55030 or HS01560 or G-44705 or EG10706.
- Phosphatidylglycerophosphate (Ecoli) + H2O ⇌ 1,2-diacyl-sn-glycero-3-phospho-(1'-sn-glycerol) + Phosphate in the cytosol. _PGPPHOSPHA_RXN_Bola, encoded by G-44708 or EG10705 or EG11371 or EG10704.
- 1,2-diacyl-sn-glycero-3-phospho-(1'-sn-glycerol) + L-1-PHOSPHATIDYL-ETHANOLAMINE ⇌ Cardiolipin + Ethanolamine in the cytosol. _RXN0_7012_Bola, encoded by G6551.
- 8e-06 Phosphatidylserine + 0.000107006 L-1-PHOSPHATIDYL-ETHANOLAMINE + 3.5e-06 16:1 + 1.1e-05 Cardiolipin + 3.46667e-05 1,2-diacyl-sn-glycero-3-phospho-(1'-sn-glycerol) → Phospholipids in the cytosol. _BM_Phospholipids_Bola, no gene assigned.
- 0.73224 Amino_Acids + 0.73224 FAME + 0.73224 Phospholipids + 0.73224 Intracellular_Metabolites + 0.73224 Cofactors + 0.73224 Peptidoglycan + 0.73224 RNA + 0.73224 DNA + 0.73224 Ectoine + 0.73224 Carbohydrates + 0.0063 ATP + 0.0063 H2O + 0.001 NADPH + 0.002 NADH → biomass + 0.0063 ADP + 0.0063 Phosphate + 0.00772769 PROTON cy + 0.001 NADP+ + 0.002 NAD+ in the cytosol. _BIOMASS_Bola, no gene assigned.
- PROTON cy + N-((R)-4-Phosphopantothenoyl)-L-cysteine → (2R)-2-Hydroxy-N-(3-((2-mercaptoethyl)amino)-3-oxopropyl)-3,3-dimethyl-4-(phosphonooxy)butanamide + CO2 in the cytosol. _P_PANTOCYSDECARB_RXN_Bola, encoded by AT3G18030 or YKR072C or YOR054C or YKL088W or HS13735 or EG10004.
- PROTON cy + (2R)-2-Hydroxy-N-(3-((2-mercaptoethyl)amino)-3-oxopropyl)-3,3-dimethyl-4-(phosphonooxy)butanamide + ATP → Dephospho-CoA + Diphosphate in the cytosol. _PANTEPADENYLYLTRAN_RXN_Bola, encoded by AT2G18250 or YGR277C or HS00931 or EG11190.
- Dephospho-CoA + ATP → PROTON cy + CoA + ADP in the cytosol. _DEPHOSPHOCOAKIN_RXN_Bola, encoded by AT2G27490 or YDR196C or HS00931 or EG12312.
- Sarcosine + H2O + ETF-Oxidized + PROTON cy → Glycine + Formaldehyde + ETF-Reduced in the cytosol. _SARCOSINE_DEHYDROGENASE_RXN_Bola, encoded by G-12425 or HS04663.
- Crotonoyl-CoA + ETF-Reduced → Butanoyl-CoA + ETF-Oxidized + PROTON cy in the cytosol. _BUTYRYL_COA_DEHYDROGENASE_RXN_Bola, encoded by G-93 or G-9255 or G-10257 or HS04619. Closed in the default model.
- 2,3,4-saturated fatty acyl CoA(4-) + ETF-Oxidized + PROTON cy → 2,3-trans-enoyl CoA + ETF-Reduced in the cytosol. _ACYLCOADEHYDROG_RXN_Bola, encoded by G6105.
- 2,3-trans-enoyl CoA + H2O → (S)-3-Hydroxyacyl-CoA in the cytosol. _ENOYL_COA_HYDRAT_RXN_Bola, encoded by G-9338 or AT4G29010 or HS03720 or HS05132 or G1G01-2277 or G7212 or EG10279.
- (3R)-3-Hydroxyacyl-CoA ⇌ (S)-3-Hydroxyacyl-CoA in the cytosol. _OHBUTYRYL_COA_EPIM_RXN_Bola, encoded by G-9338 or G1G01-2277 or G7212 or EG10279.
- (S)-3-Hydroxyacyl-CoA + NAD+ → 3-Oxoacyl-CoA + NADH + PROTON cy in the cytosol. _OHACYL_COA_DEHYDROG_RXN_Bola, encoded by G-9338 or HS01071 or HS06563 or HS03720 or AT3G06860 or G1G01-2277 or G7212 or EG10279.
- 3-Oxoacyl-CoA + CoA → 2,3,4-saturated fatty acyl CoA(4-) + Acetyl-CoA in the cytosol. _KETOACYLCOATHIOL_RXN_Bola, encoded by G-2292 or AT2G33150 or HS00752 or HS09539 or HS03991 or HS06436 or YIL160C or G1G01-2278 or G7213 or EG10278. Closed in the default model.
- Phosphate + Acetyl-CoA ⇌ Acetyl phosphate + CoA in the cytosol. _PHOSACETYLTRANS_RXN_Bola, encoded by G-102 or G-357 or G-228 or G-153 or G-2721 or G-9946 or G-10258 or G-12228 or STM2047 or GIO2-991 or EG20173 or G7288.
- 2-sulfoacetaldehyde + Phosphate ⇌ PROTON cy + Acetyl phosphate + Sulfite in the cytosol. _RXN_2364_Bola, encoded by XSC or G-2681 or G-2722 or G-2724 or G-12229.
- 4-Phospho-L-aspartate + NADPH + PROTON cy ⇌ L-Aspartate 4-semialdehyde + Phosphate + NADP+ in the cytosol. _ASPARTATE_SEMIALDEHYDE_DEHYDROGENASE_RXN_Bola, encoded by G-55013 or G-5064 or AT1G14810 or G-12137 or G-58241 or EG10088.
- L-Aspartate 4-semialdehyde + L-Glutamate → L-2,4-Diaminobutanoate + 2-Oxoglutarate in the cytosol. _R101_RXN_Bola, encoded by G-130 or G-18 or G-11721 or G-11911 or G-12135 or G-58273.
- (2S,3S)-2-amino-3-methylbutanedioate + 2-Oxoglutarate ⇌ L-Glutamate + (2S)-2-methyl-3-oxobutanedioic acid in the cytosol. _RXN_7751_Bola, no gene assigned.
- H2O + N-Formimidoyl-L-glutamate ⇌ L-Glutamate + Formamide in the cytosol. _FORMIMINOGLUTAMASE_RXN_Bola, encoded by G-305.
- Glyoxylate + L-Glutamate → Glycine + 2-Oxoglutarate in the cytosol. _GLYCINE_AMINOTRANSFERASE_RXN_Bola, encoded by AGT1 or AT1G23310 or AT1G70580.
- 2-Oxoglutarate + Aminated-Amine-Donors ⇌ L-Glutamate + Deaminated-Amine-Donors in the cytosol. _RXN_12912_Bola, no gene assigned.
- L-Glutamate + H2O + NAD+ → 2-Oxoglutarate + Ammonia + NADH + PROTON cy in the cytosol. _GLUTAMATE_DEHYDROGENASE_RXN_Bola, encoded by G-8963 or G-8964 or AT5G18170 or AT5G07440 or YDL215C. Closed in the default model.
- 2-Oxoglutarate + CoA + NAD+ → Succinyl-CoA + CO2 + NADH in the cytosol. _2OXOGLUTARATEDEH_RXN_Bola, encoded by EG10979 or EG10980 or EG10543 or HS01727 or HS04324 or HS02832 or SYNPCC7942_1198.
- L-Homoserine + Succinyl-CoA → O-Succinyl-L-homoserine + CoA in the cytosol. _HOMSUCTRAN_RXN_Bola, encoded by EG10581.
- O-Succinyl-L-homoserine + L-Cysteine → L-Cystathionine + Succinate + PROTON cy in the cytosol. _O_SUCCHOMOSERLYASE_RXN_Bola, encoded by HP0106 or YJR130C or EG10582.
- L-Cystathionine ⇌ 2amac + L-Homocysteine in the cytosol. _RXN_15131_Bola, no gene assigned.
- 2amac ⇌ 2-iminiopropanoate in the cytosol. _RXN_15124_Bola, encoded by G-6543 or HS05952 or HS06616 or EG10990 or G7624 or EG10930 or EG11623 or AT4G23600 or G-7984 or HS04050 or G7622 or EG10193 or EG10192 or EG11005 or G-17745 or EG10249 or G-7983 or HS06422 or G-11453 or G-12196 or G-12230 or EG10564 or EG10583 or G7038 or YGL184C or G-58293 or YFR055W or AT3G57050.
- 2-iminiopropanoate + H2O → Pyruvate + Ammonia in the cytosol. _RXN_15127_Bola, encoded by STM4458.
- PROTON cy + Pyruvate + 2-Oxobutanoate ⇌ (S)-2-Aceto-2-hydroxybutanoate + CO2 in the cytosol. _ACETOOHBUTSYN_RXN_Bola, encoded by G-9238 or G-9236 or G-34518 or G-34519 or EG10501 or G8221 or EG10502 or EG10494 or EG10499 or EG10500.
- PROTON cy + (S)-2-Aceto-2-hydroxybutanoate + NADPH → (R)-2,3-Dihydroxy-3-methylpentanoate + NADP+ in the cytosol. _ACETOOHBUTREDUCTOISOM_RXN_Bola, encoded by G-34522 or EG10495.
- (R)-2,3-Dihydroxy-3-methylpentanoate → (S)-3-Methyl-2-oxopentanoate + H2O in the cytosol. _DIHYDROXYMETVALDEHYDRAT_RXN_Bola, encoded by G-9240 or G-9250 or G-34523 or EG10496.
- (S)-2-Aceto-2-hydroxybutanoate + NADH + PROTON cy → (R)-2,3-Dihydroxy-3-methylpentanoate + NAD+ in the cytosol. _RXN_16062_Bola, encoded by G-9239 or G-9251.
- PROTON cy + Pyruvate + Glyceraldehyde 3-phosphate → 1-deoxy-D-xylulose 5-phosphate + CO2 in the cytosol. _DXS_RXN_Bola, encoded by AT4G15560 or G-12458 or BSU24270 or G6237.
- 1-deoxy-D-xylulose 5-phosphate + NADPH + PROTON cy ⇌ 2-C-methyl-D-erythritol 4-phosphate + NADP+ in the cytosol. _DXPREDISOM_RXN_Bola, encoded by AT5G62790 or G-12152 or G-12459 or G-17894 or EG12715.
- PROTON cy + 2-C-methyl-D-erythritol 4-phosphate + CTP ⇌ 4-(cytidine 5'-diphospho)-2-C-methyl-D-erythritol + Diphosphate in the cytosol. _27760_RXN_Bola, encoded by AT2G02500 or G7423.
- 4-(cytidine 5'-diphospho)-2-C-methyl-D-erythritol + ATP ⇌ PROTON cy + 2-phospho-4-(cytidine 5'-diphospho)-2-C-methyl-D-erythritol + ADP in the cytosol. _271148_RXN_Bola, encoded by G-9274 or EG11294.
- 2-phospho-4-(cytidine 5'-diphospho)-2-C-methyl-D-erythritol ⇌ 2-C-methyl-D-erythritol 2,4-cyclodiphosphate + CMP in the cytosol. _RXN0_302_Bola, encoded by AT1G63970 or EG11816.
- 2-C-methyl-D-erythritol 2,4-cyclodiphosphate + Flavodoxin (reduced) - obsolete → 1-hydroxy-2-methyl-2-(E)-butenyl 4-diphosphate + Flavodoxin (oxidized) - obsolete + H2O + PROTON cy in the cytosol. _RXN_15878_Bola, encoded by EG10370.
- 1-hydroxy-2-methyl-2-(E)-butenyl 4-diphosphate + 2 PROTON cy + 2 Reduced ferredoxin → Isopentenyl diphosphate + 2 Oxidized ferredoxin + H2O in the cytosol. _ISPH2_RXN_Bola, encoded by AT4G34350 or EG11081.
- Isopentenyl diphosphate ⇌ Dimethylallyl diphosphate in the cytosol. _IPPISOM_RXN_Bola, encoded by G-80645 or G-80641 or YPL117C or AT5G16440 or AT3G02780 or G-11191 or HS07522 or HS00895 or G7508.
- Dimethylallyl diphosphate + Isopentenyl diphosphate → Geranyl diphosphate + Diphosphate in the cytosol. _GPPSYN_RXN_Bola, encoded by YJL167W or G-9077 or AT5G47770 or G-9296 or G-9295 or AT2G34630 or GGPS1-C or HS07859 or HS08528 or G-11193 or G-15524 or G-15939 or G-15940 or G-17857 or G-43989 or G-44303 or EG10508.
- Geranyl diphosphate + Isopentenyl diphosphate → Farnesyl diphosphate + Diphosphate in the cytosol. _FPPSYN_RXN_Bola, encoded by YJL167W or AT4G17190 or G-9077 or G-9269 or AT5G47770 or GGPS1-C or SGN-U313326 or HS07859 or HS08528 or G-11193 or G185E-7675 or G-44224 or G-44303 or EG10508.
- 5 Isopentenyl diphosphate + Farnesyl diphosphate → All-trans-Octaprenyl diphosphate + 5 Diphosphate in the cytosol. _RXN_8992_Bola, encoded by EG10017.
- All-trans-Octaprenyl diphosphate + 4-Hydroxybenzoate → 3-Octaprenyl-4-hydroxybenzoate + Diphosphate in the cytosol. _4OHBENZOATE_OCTAPRENYLTRANSFER_RXN_Bola, encoded by EG11370.
- PROTON cy + 3-Octaprenyl-4-hydroxybenzoate → 2-Octaprenylphenol + CO2 in the cytosol. _3_OCTAPRENYL_4_OHBENZOATE_DECARBOX_RXN_Bola, encoded by G-44163 or EG11396.
- 2-Octaprenylphenol + O2 + NADPH + PROTON cy → 2-Octaprenyl-6-hydroxyphenol + H2O + NADP+ in the cytosol. _2_OCTAPRENYLPHENOL_HYDROX_RXN_Bola, encoded by G-55024 or EG11333.
- (S)-S-adenosyl-L-methionine + 2-Octaprenyl-6-hydroxyphenol ⇌ PROTON cy + 2-Octaprenyl-6-methoxyphenol + S-Adenosyl-L-homocysteine in the cytosol. _2_OCTAPRENYL_6_OHPHENOL_METHY_RXN_Bola, encoded by EG11143.
- 2-Octaprenyl-6-methoxyphenol + O2 + NADPH + PROTON cy → 2-Octaprenyl-6-methoxy-1,4-benzoquinol + H2O + NADP+ in the cytosol. _2_OCTAPRENYL_6_METHOXYPHENOL_HYDROX_RXN_Bola, encoded by G-55024 or EG11324.
- (S)-S-adenosyl-L-methionine + 2-Octaprenyl-6-methoxy-1,4-benzoquinol ⇌ PROTON cy + S-Adenosyl-L-homocysteine + 2-Octaprenyl-3-methyl-6-methoxy- 1,4-benzoquinol in the cytosol. _2_OCTAPRENYL_METHOXY_BENZOQ_METH_RXN_Bola, encoded by EG11473.
- (S)-S-adenosyl-L-methionine + 2-heptaprenyl-3-methyl-5-hydroxy-6-methoxy-1,4-benzoquinol ⇌ PROTON cy + 2-[(2E,6E,10E,14E,18E,22E)-3,7,11,15,19,23,27-heptamethyloctacosa-2,6,10,14,18,22,26-heptaen-1-yl]-5,6-dimethoxy-3-methylbenzene-1,4-diol + S-Adenosyl-L-homocysteine in the cytosol. _RXN_9229_Bola, no gene assigned.
- (S)-S-adenosyl-L-methionine + 2-[(2E,6E,10E,14E,18E,22E)-3,7,11,15,19,23,27-heptamethyloctacosa-2,6,10,14,18,22,26-heptaen-1-yl]-6-methoxybenzene-1,4-diol ⇌ PROTON cy + 2-methoxy-3-methyl-6-all-trans-heptaprenyl-1,4-benzoquinol + S-Adenosyl-L-homocysteine in the cytosol. _RXN_9227_Bola, no gene assigned.
- (S)-S-adenosyl-L-methionine + 2-heptaprenyl-6-hydroxyphenol ⇌ PROTON cy + 2-[(2E,6E,10E,14E,18E,22E)-3,7,11,15,19,23,27-heptamethyloctacosa-2,6,10,14,18,22,26-heptaen-1-yl]-6-methoxyphenol + S-Adenosyl-L-homocysteine in the cytosol. _RXN_9225_Bola, no gene assigned.
- (S)-S-adenosyl-L-methionine + 2-methoxy-6-[(2E,6E,10E,14E,18E,22E,26E,30E)-3,7,11,15,19,23,27,31,35-nonamethylhexatriaconta-2,6,10,14,18,22,26,30,34-nonaen-1-yl]benzene-1,4-diol ⇌ PROTON cy + 2-methoxy-3-methyl-6-all-trans-nonaprenyl-1,4-benzoquinol + S-Adenosyl-L-homocysteine in the cytosol. _RXN_9242_Bola, no gene assigned.
- (S)-S-adenosyl-L-methionine + 3-demethylubiquinol-9 ⇌ PROTON cy + 2,3-dimethoxy-5-methyl-6-[(2E,6E,10E,14E,18E,22E,26E,30E)-3,7,11,15,19,23,27,31,35-nonamethylhexatriaconta-2,6,10,14,18,22,26,30,34-nonaen-1-yl]benzene-1,4-diol + S-Adenosyl-L-homocysteine in the cytosol. _21164_RXN_Bola, encoded by G-10586.
- (S)-S-adenosyl-L-methionine + 2-nonaprenyl-6-hydroxyphenol ⇌ PROTON cy + 2-methoxy-6-(all-trans-nonaprenyl)phenol + S-Adenosyl-L-homocysteine in the cytosol. _RXN_9240_Bola, no gene assigned.
- (S)-S-adenosyl-L-methionine + 2-decaprenyl-5-hydroxy-6-methoxy-3-methyl-1,4-benzoquinol ⇌ PROTON cy + Q10h2 + S-Adenosyl-L-homocysteine in the cytosol. _RXN_9237_Bola, encoded by HS05632 or G-55027.
- (S)-S-adenosyl-L-methionine + 2-[(2E,6E,10E,14E,18E,22E,26E,30E,34E)-3,7,11,15,19,23,27,31,35,39-decamethyltetraconta-2,6,10,14,18,22,26,30,34,38-decaen-1-yl]-6-methoxybenzene-1,4-diol ⇌ PROTON cy + 2-decaprenyl-6-methoxy-3-methyl-1,4-benzoquinol + S-Adenosyl-L-homocysteine in the cytosol. _RXN_9235_Bola, encoded by HS03347 or G-55028.
- (S)-S-adenosyl-L-methionine + 2-decaprenyl-6-hydroxyphenol ⇌ PROTON cy + 2-[(2E,6E,10E,14E,18E,22E,26E,30E,34E)-3,7,11,15,19,23,27,31,35,39-decamethyltetraconta-2,6,10,14,18,22,26,30,34,38-decaen-1-yl]-6-methoxyphenol + S-Adenosyl-L-homocysteine in the cytosol. _RXN_9233_Bola, encoded by G-55027.
- (S)-S-adenosyl-L-methionine + Malonyl-[acyl-carrier protein] ⇌ Malonyl-[acp] methyl ester + S-Adenosyl-L-homocysteine in the cytosol. _RXN_11475_Bola, encoded by EG10119.
- (S)-S-adenosyl-L-methionine + 2-Octaprenyl-3-methyl-5-hydroxy-6-methoxy-1,4-benzoquinol ⇌ PROTON cy + Ubiquinol-8 + S-Adenosyl-L-homocysteine in the cytosol. _DHHB_METHYLTRANSFER_RXN_Bola, encoded by EG11143.
- (S)-S-adenosyl-L-methionine + NNXVOJHDIACVHI-DLNMIVMTSA-H ⇌ Precorrin 8 + S-Adenosyl-L-homocysteine + 2 PROTON cy in the cytosol. _RXN_13826_Bola, encoded by G-489.
- (S)-S-adenosyl-L-methionine + Precorrin 6B + PROTON cy ⇌ NNXVOJHDIACVHI-DLNMIVMTSA-H + S-Adenosyl-L-homocysteine + CO2 in the cytosol. _RXN_13824_Bola, encoded by G-489.
- (S)-S-adenosyl-L-methionine + 3,3',3'',3'''-[(12S,13S)-3,8,13,17-tetrakis(carboxymethyl)-13-methyl-5,10,12,13,20,24-hexahydroporphyrin-2,7,12,18-tetrayl]tetrapropanoic acid ⇌ S-Adenosyl-L-homocysteine + Dihydrosirohydrochlorin in the cytosol. _RXN_8675_Bola, encoded by G-508 or STM3477 or G-9411 or G3O-32035 or EG10188.